bile acid biosynthesis, neutral pathway in an organism or community that the file does not name
Subsystem of filtered-Reactions.tbl (DriesClose/Validation-PaRMMoSaHN), a genome-scale metabolic model of an organism or community that the file does not name. It holds 15 reactions and 3 genes.

reaction | equation | compartment | EC | gene rule | PMID
Androsterone:NAD+ oxidoreductase | NAD + Androsterone <=> H+ + NADH + Androstanedione | cytosol | 1.1.1.213 | EABAIN_01540 | -
Androsterone:NADP+ oxidoreductase | NADP + Androsterone <=> H+ + NADPH + Androstanedione | cytosol | 1.1.1.213 | EABAIN_01540 | -
3alpha,7alpha,12alpha-trihydroxy-5beta-cholanoyl-CoA:propanoyl-CoA C-acyltransferase | Propionyl-CoA + Choloyl-CoA <=> CoA + 3alpha,7alpha,12alpha-Trihydroxy-5beta-24-oxocholestanoyl-CoA | cytosol | 2.3.1.176, 2.3.1.154 | EABAIN_09725 | -
3alpha,7alpha,24-trihydroxy-5beta-cholestanoyl-CoA hydro-lyase [3alpha,7alpha-dihydroxy-5beta-cholest-24-enoyl-CoA-forming] | H2O + 3alpha,7alpha-Dihydroxy-5beta-cholest-24-enoyl-CoA <=> 3alpha,7alpha,24-Trihydroxy-5beta-cholestanoyl-CoA | cytosol | 4.2.1.107 | EABAIN_04195 | -
(24R,25R)-3alpha,7alpha,12alpha,24-tetrahydroxy-5beta-cholestanoyl-CoA hydro-lyase | 3alpha,7alpha,12alpha,24-Tetrahydroxy-5beta-cholestanoyl-CoA <=> H2O + 3alpha,7alpha,12alpha-Trihydroxy-5beta-cholest-24-enoyl-CoA | cytosol | 4.2.1.107 | EABAIN_04195 | -
(24R,25R)-3alpha,7alpha,12alpha,24-tetrahydroxy-5beta-cholestanoyl-CoA hydro-lyase | (24R,25R)-3alpha,7alpha,12alpha,24-Tetrahydroxy-5beta-cholestan-26- oyl-CoA <=> H2O + 3alpha,7alpha,12alpha-Trihydroxy-5beta-cholest-24-enoyl-CoA | cytosol | 4.2.1.107 | EABAIN_04195 | -
3alpha,7alpha-Dihydroxy-5beta-cholestane:NAD+ oxidoreductase (B-specific) | NAD + 5beta-Cholestane-3alpha,7alpha-diol <=> H+ + NADH + 7alpha-Hydroxy-5beta-cholestan-3-one | cytosol | 1.1.1.213 | EABAIN_01540 | -
3alpha,7alpha-Dihydroxy-5beta-cholestane:NADP+ oxidoreductase (B-specific) | NADP + 5beta-Cholestane-3alpha,7alpha-diol <=> H+ + NADPH + 7alpha-Hydroxy-5beta-cholestan-3-one | cytosol | 1.1.1.213 | EABAIN_01540 | -
3alpha,7alpha,12alpha-Trihydroxy-5beta-cholestane:NAD+ oxidoreductase (B-specific) | NAD + 3alpha,7alpha,12alpha-Trihydroxycoprostane <=> H+ + NADH + 7alpha,12alpha-Dihydroxy-5beta-cholestan-3-one | cytosol | 1.1.1.213 | EABAIN_01540 | -
3alpha,7alpha,12alpha-Trihydroxy-5beta-cholestane:NADP+ oxidoreductase (B-specific) | NADP + 3alpha,7alpha,12alpha-Trihydroxycoprostane <=> H+ + NADPH + 7alpha,12alpha-Dihydroxy-5beta-cholestan-3-one | cytosol | 1.1.1.213 | EABAIN_01540 | -
4,8,12-Trimethyltridecanoyl-CoA:propanoyl-CoA C2-4,8,12-trimethyltridecanoyltransferase | Propionyl-CoA + 4,8,12-Trimethyltridecanoyl-CoA <=> CoA + 3-Oxopristanoyl-CoA | cytosol | 2.3.1.176, 2.3.1.154 | EABAIN_09725 | -
3alpha-hydroxy-5alpha-pregnan-20-one:NADP+ 3-oxidoreductase(A-specific) | H+ + NADPH + 5alpha-Pregnane-3,20-dione <=> NADP + 3-alpha-OH DHP | cytosol | 1.1.1.213 | EABAIN_01540 | -
Propanoyl-CoA:acetyl-CoA C-acyltransferase | Propionyl-CoA + Chenodeoxycholoyl-CoA <=> CoA + 3alpha,7alpha-Dihydroxy-5beta-24-oxocholestanoyl-CoA | cytosol | 2.3.1.176, 2.3.1.154 | EABAIN_09725 | -
3alpha,21-dihydroxy-5alpha-pregnan-20-one:NADP+ 3-oxidoreductase(A-specific) | H+ + NADPH + Allopregnane-21-ol-3,20-dione <=> NADP + 5-alpha-THDOC | cytosol | 1.1.1.213 | EABAIN_01540 | -
5alpha-pregnane-3alpha,20alpha-diol:NADP+ oxidoreductase(A-specific) | H+ + NADPH + Allopregnan-20alpha-ol-3-one <=> NADP + Allopregnane-3alpha,20alpha-diol | cytosol | 1.1.1.213 | EABAIN_01540 | -

Genes: EABAIN_01540, EABAIN_09725, EABAIN_04195